# Exopolysaccharide biosynthesis - Campylobacter jejuni subsp. doylei 269.97
KEGG pathway cjd00543
Organism: Campylobacter jejuni subsp. doylei 269.97 (Prokaryotes > Bacteria > Campylobacterota > Campylobacter)
Projected from a reference pathway through KEGG orthologs, so not all of it need apply to this organism.
Class: Metabolism > Glycan biosynthesis and metabolism

Extracellular polysaccharides or exopolysaccharides (EPS) are diverse macromolecules synthesized by microorganisms and secreted into the surrounding environment. Major parts of biofilms for bacterial communities are formed by exopolysaccharides, such as colonic acid, alginate, Psl polysaccharide, poly-N-acetyl-glucosamine and vibrio polysaccharide. Other examples of EPSs include amylovoran and stewartan in plant-pathogenic bacteria, as well as industrially used xanthan.

Genes
* cysE (JJD26997_1249): serine acetyltransferase [K00640; EC 2.3.1.30]
